Cardiolipin Biosynthesis CL(13:0/a-13:0/a-15:0/24:0) (SMP0270616)

Organism: Mus musculus
Category: Metabolite Pathway / Metabolic

Description
Cardiolipin (CL) is an important component of the inner mitochondrial membrane where it constitutes about 20% of the total lipid composition. It is essential for the optimal function of numerous enzymes that are involved in mitochondrial energy metabolism (Wikipedia). Cardiolipin biosynthesis occurs mainly in the mitochondria, but there also exists an alternative synthesis route for CDP-diacylglycerol that takes place in the endoplasmic reticulum. This second route may supplement this pathway. All membrane-localized enzymes are coloured dark green in the image. First, dihydroxyacetone phosphate (or glycerone phosphate) from glycolysis is used by the cytosolic enzyme glycerol-3-phosphate dehydrogenase [NAD(+)] to synthesize sn-glycerol 3-phosphate. Second, the mitochondrial outer membrane enzyme glycerol-3-phosphate acyltransferase esterifies an acyl-group to the sn-1 position of sn-glycerol 3-phosphate to form 1-acyl-sn-glycerol 3-phosphate (lysophosphatidic acid or LPA). Third, the enzyme 1-acyl-sn-glycerol-3-phosphate acyltransferase converts LPA into phosphatidic acid (PA or 1,2-diacyl-sn-glycerol 3-phosphate) by esterifying an acyl-group to the sn-2 position of the glycerol backbone. PA is then transferred to the inner mitochondrial membrane to continue cardiolipin synthesis. Fourth, magnesium-dependent phosphatidate cytidylyltransferase catalyzes the conversion of PA into CDP-diacylglycerol. Fifth, CDP-diacylglycerol--glycerol-3-phosphate 3-phosphatidyltransferase synthesizes phosphatidylglycerophosphate (PGP). Sixth, phosphatidylglycerophosphatase and protein-tyrosine phosphatase dephosphorylates PGP to form phosphatidylglycerol (PG). Last, cardiolipin synthase catalyzes the synthesis of cardiolipin by transferring a phosphatidyl group from a second CDP-diacylglycerol to PG. It requires a divalent metal cation cofactor.

References
PMID 3027100, PMID 3755721, PMID 3015943, PMID 1721057, PMID 16682971, PMID 16141072